blankName (saracardoso/Metabolic_Models): Folate metabolism
Organism: Homo sapiens
62 reactions and 18 genes.

- dihydrobiopterin + H+ + NADH ⇌ NAD+ + tetrahydrobiopterin in the cytosol. MAR03925 (EC 1.5.1.34), encoded by QDPR. PMID 7317032.
- folate + NADH ⇌ dihydrofolate + NAD+ in the cytosol. MAR04654 (EC 1.5.1.3), encoded by DHFR2 or DHFR. PMID 15153070, 1631094, 6882460.
- dihydrofolate + H+ + NADH ⇌ NAD+ + THF in the cytosol. MAR04332 (EC 1.5.1.3), encoded by DHFR2 or DHFR. PMID 15153070, 1631094, 6882460.
- formaldehyde + THF → 5,10-methylene-THF + H2O in the cytosol. MAR03972, no gene assigned. Closed in the default model.
- 5,10-methenyl-THF + NADPH ⇌ 5,10-methylene-THF + NADP+ in the cytosol. MAR04442 (EC 1.5.1.5), encoded by MTHFD1. PMID 12937168, 14597174, 15033905, 16171773, 23838, 3053686, 8218174.
- 5,10-methylene-THF + 2 H+ + NADPH → 5-methyl-THF + NADP+ in the cytosol. MAR04446 (EC 1.5.1.20), encoded by MTHFR. PMID 7920641.
- 5,10-methylene-THF + 2 H+ + NADH → 5-methyl-THF + NAD+ in the cytosol. MAR04448 (EC 1.5.1.20), encoded by MTHFR. PMID 1119805, 2383427.
- 5,10-methenyl-THF + NADH ⇌ 5,10-methylene-THF + NAD+ in the cytosol. MAR08144 (EC 1.5.1.5), encoded by MTHFD1.
- dihydrofolate + H+ + NADPH ⇌ NADP+ + THF in the cytosol. MAR04333 (EC 1.5.1.3), encoded by DHFR2 or DHFR. PMID 15153070, 16171773, 1631094, 6882460, 962851.
- ATP + formate + THF → 10-formyl-THF + ADP + Pi in the cytosol. MAR04338 (EC 3.5.4.9, 6.3.4.3), encoded by MTHFD1. PMID 12024029, 16171773, 3053686.
- 10-formyl-THF + H2O + NADP+ → CO2 + H+ + NADPH + THF in the cytosol. MAR04336 (EC 1.5.1.6), encoded by ALDH1L2 or ALDH1L1. PMID 10204077, 12065246, 2733692, 3196754. Closed in the default model.
- 4 ATP + 4 glutamate + THF → 4 ADP + 4 H+ + pentaglutamyl-folate(THF) + 4 Pi in the cytosol. MAR08108 (EC 6.3.2.17), encoded by FPGS.
- ATP + glutamate + pentaglutamyl-folate(THF) → ADP + H+ + hexaglutamyl-folate(THF) + Pi in the cytosol. MAR08109 (EC 6.3.2.17), encoded by FPGS.
- ATP + glutamate + hexaglutamyl-folate(THF) → ADP + H+ + heptaglutamyl-folate(THF) + Pi in the cytosol. MAR08110 (EC 6.3.2.17), encoded by FPGS.
- 10-formyl-THF + H+ ⇌ 5,10-methenyl-THF + H2O in the cytosol. MAR04503 (EC 3.5.4.9), encoded by MTHFD1. PMID 12937168, 16171773, 3053686.
- 5,10-methenyl-THF + NH3 → 5-formiminotetrahydrofolate + H+ in the cytosol. MAR03929 (EC 4.3.1.4), encoded by FTCD. PMID 10673422, 10773664, 14697341, 15272307, 7050870. Closed in the default model.
- 10-formyl-THF + 4 ATP + 4 glutamate → 10-formyl-THF-glu(5) + 4 ADP + 4 H+ + 4 Pi in the cytosol. MAR07908 (EC 6.3.2.17), encoded by FPGS.
- 10-formyl-THF-glu(5) + ATP + glutamate → 10-formyl-THF-glu(6) + ADP + H+ + Pi in the cytosol. MAR07910 (EC 6.3.2.17), encoded by FPGS.
- 10-formyl-THF-glu(6) + ATP + glutamate → 10-formyl-THF-glu(7) + ADP + H+ + Pi in the cytosol. MAR07912 (EC 6.3.2.17), encoded by FPGS.
- folate + NADPH ⇌ dihydrofolate + NADP+ in the cytosol. MAR04655 (EC 1.5.1.3), encoded by DHFR2 or DHFR. PMID 15153070, 16171773, 1631094, 4396284, 6882460, 962851.
- 4 ATP + dihydrofolate + 4 glutamate → 4 ADP + 4 H+ + pentaglutamyl-folate(DHF) + 4 Pi in the cytosol. MAR08105 (EC 6.3.2.17), encoded by FPGS.
- ATP + glutamate + pentaglutamyl-folate(DHF) → ADP + H+ + hexaglutamyl-folate(DHF) + Pi in the cytosol. MAR08106 (EC 6.3.2.17), encoded by FPGS.
- ATP + glutamate + hexaglutamyl-folate(DHF) → ADP + H+ + heptaglutamyl-folate(DHF) + Pi in the cytosol. MAR08107 (EC 6.3.2.17), encoded by FPGS.
- folate + NADPH → dihydrofolate + NADP+ in the mitochondria. MAR04656 (EC 1.5.1.3), encoded by DHFR2 or DHFR. PMID 15153070, 16171773, 1631094, 4396284, 6882460, 962851.
- dihydrofolate + H+ + NADPH ⇌ NADP+ + THF in the mitochondria. MAR04335 (EC 1.5.1.3), encoded by DHFR2 or DHFR. PMID 15153070, 16171773, 1631094, 6882460, 962851.
- glycine + NAD+ + THF → 5,10-methylene-THF + CO2 + H+ + NADH + NH3 in the mitochondria. MAR03923 (EC 1.8.1.4, 2.1.2.10), encoded by DLD and GCSH and AMT and GLDC. PMID 7916605.
- 5,10-methenyl-THF + NADH ⇌ 5,10-methylene-THF + NAD+ in the mitochondria. MAR04440 (EC 1.5.1.15), encoded by MTHFD2 or MTHFD2L. PMID 12024029, 1392622, 16171773, 3258307, 8218174.
- 5,10-methenyl-THF + NADPH ⇌ 5,10-methylene-THF + NADP+ in the mitochondria. MAR04444 (EC 1.5.1.5), encoded by MTHFD2 or MTHFD1 or MTHFD1L. PMID 12937168, 14597174, 15033905, 16171773, 23838, 3053686, 8218174.
- ATP + formate + THF → 10-formyl-THF + ADP + Pi in the mitochondria. MAR04340 (EC 3.5.4.9, 6.3.4.3), encoded by MTHFD2 or MTHFD1L or MTHFD2L. PMID 12024029, 16171773, 3053686.
- 10-formyl-THF + H+ ⇌ 5,10-methenyl-THF + H2O in the mitochondria. MAR04505 (EC 3.5.4.9), encoded by MTHFD2 or MTHFD1L or MTHFD2L. PMID 12937168, 16171773, 3053686.
- 5,10-methenyl-THF + H2O → 5-formyl-THF + H+ in the mitochondria. MAR04665 (EC 2.1.2.10), encoded by DLD and GCSH and AMT and GLDC. PMID 7916605.
- 5-formyl-THF + ATP → 5,10-methenyl-THF + ADP + Pi in the mitochondria. MAR04666 (EC 6.3.3.2), encoded by MTHFS. PMID 12207015, 12764149, 8522195.
- 10-formyl-THF + 4 ATP + 4 glutamate → 10-formyl-THF-glu(5) + 4 ADP + 4 H+ + 4 Pi in the mitochondria. MAR07909 (EC 6.3.2.17), encoded by FPGS.
- 10-formyl-THF-glu(5) + ATP + glutamate → 10-formyl-THF-glu(6) + ADP + H+ + Pi in the mitochondria. MAR07911 (EC 6.3.2.17), encoded by FPGS.
- 10-formyl-THF-glu(6) + ATP + glutamate → 10-formyl-THF-glu(7) + ADP + H+ + Pi in the mitochondria. MAR07913 (EC 6.3.2.17), encoded by FPGS.
- 4 ATP + 4 glutamate + THF → 4 ADP + 4 H+ + pentaglutamyl-folate(THF) + 4 Pi in the mitochondria. MAR08115 (EC 6.3.2.17), encoded by FPGS.
- ATP + glutamate + pentaglutamyl-folate(THF) → ADP + H+ + hexaglutamyl-folate(THF) + Pi in the mitochondria. MAR08116 (EC 6.3.2.17), encoded by FPGS.
- ATP + glutamate + hexaglutamyl-folate(THF) → ADP + H+ + heptaglutamyl-folate(THF) + Pi in the mitochondria. MAR08117 (EC 6.3.2.17), encoded by FPGS.
- 4 ATP + dihydrofolate + 4 glutamate → 4 ADP + 4 H+ + pentaglutamyl-folate(DHF) + 4 Pi in the mitochondria. MAR08112 (EC 6.3.2.17), encoded by FPGS.
- ATP + glutamate + pentaglutamyl-folate(DHF) → ADP + H+ + hexaglutamyl-folate(DHF) + Pi in the mitochondria. MAR08113 (EC 6.3.2.17), encoded by FPGS.
- ATP + glutamate + hexaglutamyl-folate(DHF) → ADP + H+ + heptaglutamyl-folate(DHF) + Pi in the mitochondria. MAR08114 (EC 6.3.2.17), encoded by FPGS.
- 5-formyl-THF + glutamate → H+ + THF + N-formyl-L-glutamate in the cytosol. MAR09726 (EC 2.1.2.5), encoded by FTCD. Closed in the default model.
- 10-formyl-THF-glu(7) + H2O → 10-formyl-THF-glu(6) + glutamate in the extracellular. MAR07922 (EC 3.4.19.9), encoded by GGH. Closed in the default model.
- 10-formyl-THF-glu(6) + H2O → 10-formyl-THF-glu(5) + glutamate in the extracellular. MAR07921 (EC 3.4.19.9), encoded by GGH. Closed in the default model.
- 10-formyl-THF-glu(5) + 4 H2O → 10-formyl-THF + 4 glutamate in the extracellular. MAR07920 (EC 3.4.19.9), encoded by GGH. Closed in the default model.
- 10-formyl-THF-glu(7) + H2O → 10-formyl-THF-glu(6) + glutamate in the lysosome. MAR07925 (EC 3.4.19.9), encoded by GGH.
- 10-formyl-THF-glu(6) + H2O → 10-formyl-THF-glu(5) + glutamate in the lysosome. MAR07919 (EC 3.4.19.9), encoded by GGH.
- 10-formyl-THF-glu(5) + 4 H2O → 10-formyl-THF + 4 glutamate in the lysosome. MAR07916 (EC 3.4.19.9), encoded by GGH.
- H2O + heptaglutamyl-folate(DHF) → glutamate + hexaglutamyl-folate(DHF) in the extracellular. MAR08139 (EC 3.4.19.9), encoded by GGH.
- H2O + hexaglutamyl-folate(DHF) → glutamate + pentaglutamyl-folate(DHF) in the extracellular. MAR08135 (EC 3.4.19.9), encoded by GGH.
- 4 H2O + pentaglutamyl-folate(DHF) → dihydrofolate + 4 glutamate in the extracellular. MAR08129 (EC 3.4.19.9), encoded by GGH.
- H2O + heptaglutamyl-folate(DHF) → glutamate + hexaglutamyl-folate(DHF) in the lysosome. MAR08140 (EC 3.4.19.9), encoded by GGH.
- H2O + hexaglutamyl-folate(DHF) → glutamate + pentaglutamyl-folate(DHF) in the lysosome. MAR08136 (EC 3.4.19.9), encoded by GGH.
- 4 H2O + pentaglutamyl-folate(DHF) → dihydrofolate + 4 glutamate in the lysosome. MAR08130 (EC 3.4.19.9), encoded by GGH.
- H2O + heptaglutamyl-folate(THF) → glutamate + hexaglutamyl-folate(THF) in the extracellular. MAR08141 (EC 3.4.19.9), encoded by GGH. Closed in the default model.
- H2O + hexaglutamyl-folate(THF) → glutamate + pentaglutamyl-folate(THF) in the extracellular. MAR08137 (EC 3.4.19.9), encoded by GGH. Closed in the default model.
- 4 H2O + pentaglutamyl-folate(THF) → 4 glutamate + THF in the extracellular. MAR08132 (EC 3.4.19.9), encoded by GGH. Closed in the default model.
- H2O + heptaglutamyl-folate(THF) → glutamate + hexaglutamyl-folate(THF) in the lysosome. MAR08142 (EC 3.4.19.9), encoded by GGH.
- H2O + hexaglutamyl-folate(THF) → glutamate + pentaglutamyl-folate(THF) in the lysosome. MAR08138 (EC 3.4.19.9), encoded by GGH.
- 4 H2O + pentaglutamyl-folate(THF) → 4 glutamate + THF in the lysosome. MAR08133 (EC 3.4.19.9), encoded by GGH.
- 5-formyl-THF + ATP → 5,10-methenyl-THF + ADP + Pi in the cytosol. MAR08143 (EC 6.3.3.2), encoded by MTHFS.
- formate + NAD+ → CO2 + NADH in the cytosol. MAR08758 (EC 1.5.1.6), encoded by ALDH1L2 or ALDH1L1. Closed in the default model.